Organism: Mus musculus
Category: Metabolic
Propagated by homology from PW033392

## Description
A triglyceride (TG, triacylglycerol, TAG, or triacylglyceride) is an ester derived from glycerol and three fatty acids. Triglycerides are the main constituents of body fat in humans and other animals, as well as vegetable fat. They are also present in the blood to enable the bidirectional transference of adipose fat and blood glucose from the liver, and are a major component of human skin oils (Wikipedia). De novo biosynthesis of triglycerides is also known as the phosphatidic acid pathway, and it is mainly associated with the liver and adipose tissue. All membrane-localized enzymes are coloured dark green in the image. First, dihydroxyacetone phosphate (or glycerone phosphate) from glycolysis is used by the cytosolic enzyme glycerol-3-phosphate dehydrogenase [NAD(+)] to synthesize sn-glycerol 3-phosphate. Second, the mitochondrial outer membrane enzyme glycerol-3-phosphate acyltransferase esterifies an acyl-group to the sn-1 position of sn-glycerol 3-phosphate to form 1-acyl-sn-glycerol 3-phosphate (lysophosphatidic acid or LPA). The next three steps are localized to the endoplasmic reticulum membrane. The enzyme 1-acyl-sn-glycerol-3-phosphate acyltransferase converts LPA into phosphatidic acid (1,2-diacyl-sn-glycerol 3-phosphate) by esterifying an acyl-group to the sn-2 position of the glycerol backbone. Next, magnesium-dependent phosphatidate phosphatase catalyzes the conversion of phosphatidic acid into diacylglycerol. Last, the enzyme diacylglycerol O-acyltransferase synthesizes triacylglycerol from diacylglycerol and a fatty acyl-CoA.

## Reactions and transport
1. NADH + Dihydroxyacetone phosphate + Hydrogen Ion => NAD + Glycerol 3-phosphate; enzyme: Glycerol-3-phosphate dehydrogenase [NAD(+)], cytoplasmic (Gpd1)
2. Tetradecanoyl-CoA + Glycerol 3-phosphate => Coenzyme A + LPA(14:0/0:0); enzyme: Glycerol-3-phosphate acyltransferase 1, mitochondrial (Gpam)
3. Transport: LPA(14:0/0:0) [Mitochondrial Outer Membrane] => LPA(14:0/0:0) [Endoplasmic Reticulum Membrane]
4. Dihomo-gamma-Linolenoyl-CoA + LPA(14:0/0:0) => Coenzyme A + PA(14:0/20:3(8Z,11Z,14Z)); enzyme: 1-acyl-sn-glycerol-3-phosphate acyltransferase beta (Agpat2)
5. Water + PA(14:0/20:3(8Z,11Z,14Z)) => DG(14:0/20:3(8Z,11Z,14Z)/0:0) + Phosphate; enzyme: Phosphatidate phosphatase LPIN1 (Lpin1)
6. DG(14:0/20:3(8Z,11Z,14Z)/0:0) + Docosadienoyl-CoA => Coenzyme A + TG(14:0/20:3(8Z,11Z,14Z)/22:2(13Z,16Z)); enzyme: Diacylglycerol O-acyltransferase 1 (Dgat1)

## Linked pathways
Glycolysis via Dihydroxyacetone phosphate

## Proteins
Diacylglycerol O-acyltransferase 1 (Dgat1, Q9Z2A7); Glycerol-3-phosphate acyltransferase 1, mitochondrial (Gpam, Q61586); Phosphatidate phosphatase LPIN1 (Lpin1, Q91ZP3); 1-acyl-sn-glycerol-3-phosphate acyltransferase beta (Agpat2, Q8K3K7); Glycerol-3-phosphate dehydrogenase [NAD(+)], cytoplasmic (Gpd1, P13707)

## Metabolites
Coenzyme A; DG(14:0/20:3(8Z,11Z,14Z)/0:0); Dihomo-gamma-Linolenoyl-CoA; Dihydroxyacetone phosphate; Docosadienoyl-CoA; Glycerol 3-phosphate; Hydrogen Ion; LPA(14:0/0:0); NAD; NADH; PA(14:0/20:3(8Z,11Z,14Z)); Phosphate; TG(14:0/20:3(8Z,11Z,14Z)/22:2(13Z,16Z)); Tetradecanoyl-CoA; Water

## References
PMID 8944226

Pathway: De Novo Triacylglycerol Biosynthesis TG(14:0/20:3(8Z,11Z,14Z)/22:2(13Z,16Z)) (SMP0064252, PW065262)